# De Novo Triacylglycerol Biosynthesis TG(14:0/18:1(11Z)/20:3(5Z,8Z,11Z)) (SMP0016449, PW017324)

Organism: Homo sapiens
Category: Metabolic

## Reactions
1. NADH + Dihydroxyacetone phosphate + Hydrogen Ion => NAD + Glycerol 3-phosphate; enzyme: Glycerol-3-phosphate dehydrogenase [NAD(+)], cytoplasmic (GPD1)
2. Tetradecanoyl-CoA + Glycerol 3-phosphate => Coenzyme A + LPA(14:0/0:0); enzyme: Glycerol-3-phosphate acyltransferase 1, mitochondrial (GPAM)
3. LPA(14:0/0:0) + cis-Vaccenoyl-CoA => Coenzyme A + PA(14:0/18:1(11Z)); enzyme: 1-acyl-sn-glycerol-3-phosphate acyltransferase alpha (AGPAT1)
4. Water + PA(14:0/18:1(11Z)) => DG(14:0/18:1(11Z)/0:0) + Phosphate; enzyme: Phosphatidate phosphatase LPIN1 (LPIN1)
5. DG(14:0/18:1(11Z)/0:0) + Meadoyl-CoA => Coenzyme A + TG(14:0/18:1(11Z)/20:3(5Z,8Z,11Z)); enzyme: Diacylglycerol O-acyltransferase 1 (DGAT1)

## Linked pathways
Glycolysis via Dihydroxyacetone phosphate

## Proteins
Glycerol-3-phosphate acyltransferase 1, mitochondrial (GPAM, Q9HCL2); Glycerol-3-phosphate dehydrogenase [NAD(+)], cytoplasmic (GPD1, P21695); 1-acyl-sn-glycerol-3-phosphate acyltransferase alpha (AGPAT1, Q99943); Diacylglycerol O-acyltransferase 1 (DGAT1, O75907); Phosphatidate phosphatase LPIN1 (LPIN1, Q14693)

## Metabolites
Coenzyme A; DG(14:0/18:1(11Z)/0:0); Dihydroxyacetone phosphate; Glycerol 3-phosphate; Hydrogen Ion; LPA(14:0/0:0); Meadoyl-CoA; NAD; NADH; PA(14:0/18:1(11Z)); Phosphate; TG(14:0/18:1(11Z)/20:3(5Z,8Z,11Z)); Tetradecanoyl-CoA; Water; cis-Vaccenoyl-CoA

## Summary
A triglyceride (TG, triacylglycerol, TAG, or triacylglyceride) is an ester derived from glycerol and three fatty acids. Triglycerides are the main constituents of body fat in humans and other animals, as well as vegetable fat. They are also present in the blood to enable the bidirectional transference of adipose fat and blood glucose from the liver, and are a major component of human skin oils. (Wikipedia) De novo biosynthesis of triglycerides is also known as the phosphatidic acid pathway, and it is mainly associated with the liver and adipose tissue. All membrane-localized enzymes are coloured dark green in the image. First, dihydroxyacetone phosphate (or glycerone phosphate) from glycolysis is used by the cytosolic enzyme glycerol-3-phosphate dehydrogenase [NAD(+)] to synthesize sn-glycerol 3-phosphate. Second, the mitochondrial outer membrane enzyme glycerol-3-phosphate acyltransferase esterifies an acyl-group to the sn-1 position of sn-glycerol 3-phosphate to form 1-acyl-sn-glycerol 3-phosphate (lysophosphatidic acid or LPA). The next three steps are localized to the endoplasmic reticulum membrane. The enzyme 1-acyl-sn-glycerol-3-phosphate acyltransferase converts LPA into phosphatidic acid (1,2-diacyl-sn-glycerol 3-phosphate) by esterifying an acyl-group to the sn-2 position of the glycerol backbone. Next, magnesium-dependent phosphatidate phosphatase catalyzes the conversion of phosphatidic acid into diacylglycerol. Last, the enzyme diacylglycerol O-acyltransferase synthesizes triacylglycerol from diacylglycerol and a fatty acyl-CoA.

## References
PMID 18238778, PMID 21873652, PMID 16214399, PMID 8944226, PMID 24549054, PMID 7772607, PMID 14702039, PMID 17974005